alpha-Linolenic acid metabolism - Sphingobium sp. AntQ-1
KEGG pathway spag00592
Organism: Sphingobium sp. AntQ-1 (Prokaryotes > Bacteria > Alphaproteobacteria > Sphingobium)
The steps and any description are KEGG's general ones. This genome's genes are matched to them by orthology.
Only part of this genome's gene assignments is listed here.
Class: Metabolism > Lipid metabolism

## Reactions
3-Oxo-OPC8-CoA => OPC6-CoA. OPC6-CoA + Acetyl-CoA <=> CoA + 3-Oxo-OPC8-CoA (R07891, EC 2.3.1.16). Catalysed by acetyl-CoA acyltransferase: fadA_3 (sphantq_03260).
3-Oxo-OPC6-CoA => OPC4-CoA. OPC4-CoA + Acetyl-CoA <=> CoA + 3-Oxo-OPC6-CoA (R07895, EC 2.3.1.16). Catalysed by acetyl-CoA acyltransferase: fadA_3.
3-Oxo-OPC4-CoA => (+)-7-Isojasmonic acid CoA. (+)-7-Isojasmonic acid CoA + Acetyl-CoA <=> CoA + 3-Oxo-OPC4-CoA (R07899, EC 2.3.1.16). Catalysed by acetyl-CoA acyltransferase: fadA_3.
